Transport [c, er] in Saccharomyces cerevisiae S288C
Subsystem of The Consensus Genome-Scale Metabolic Model of Yeast (hongzhonglu/digital_cell_course), a genome-scale metabolic model of Saccharomyces cerevisiae S288C. It holds 29 reactions and 5 genes.

- 1D-myo-inositol 1-phosphate [endoplasmic reticulum] ⇌ 1D-myo-inositol 1-phosphate [cytoplasm]. 1D-myo-inositol 1-phosphate transport, no gene assigned. MetaNetX MNXR101573.
- ADP [cytoplasm] ⇌ ADP [endoplasmic reticulum]. ADP transport, no gene assigned. MetaNetX MNXR95484.
- ATP [cytoplasm] ⇌ ATP [endoplasmic reticulum]. ATP transport, no gene assigned. MetaNetX MNXR96140.
- CO2 [cytoplasm] ⇌ CO2 [endoplasmic reticulum]. CO2 transport, no gene assigned. MetaNetX MNXR96810.
- CoA [cytoplasm] ⇌ CoA [endoplasmic reticulum]. coenzyme A transport, no gene assigned. MetaNetX MNXR96815.
- dolichyl phosphate [cytoplasm] ⇌ dolichyl phosphate [endoplasmic reticulum]. dolichol phosphate transport, no gene assigned.
- ergosta-5,7,22,24(28)-tetraen-3beta-ol [cytoplasm] ⇌ ergosta-5,7,22,24(28)-tetraen-3beta-ol [endoplasmic reticulum]. ergosta-5,6,22,24,(28)-tetraen-3beta-ol transport, no gene assigned. MetaNetX MNXR97951.
- ergosterol [endoplasmic reticulum] ⇌ ergosterol [cytoplasm]. ergosterol transport, no gene assigned. MetaNetX MNXR97950.
- H+ [cytoplasm] ⇌ H+ [endoplasmic reticulum]. H+ diffusion, no gene assigned. MetaNetX MNXR100765.
- hexacosanoyl-CoA [cytoplasm] ⇌ hexacosanoyl-CoA [endoplasmic reticulum]. hexacosanoyl-CoA transport, no gene assigned. MetaNetX MNXR124347.
- mannan [cytoplasm] ⇌ mannan [endoplasmic reticulum]. mannan transport, no gene assigned. MetaNetX MNXR101396.
- NADP(+) [cytoplasm] ⇌ NADP(+) [endoplasmic reticulum]. NADP(+) transport, no gene assigned. MetaNetX MNXR101896.
- NADPH [cytoplasm] ⇌ NADPH [endoplasmic reticulum]. NADPH transport, no gene assigned. MetaNetX MNXR101894.
- oxygen [cytoplasm] ⇌ oxygen [endoplasmic reticulum]. O2 transport, no gene assigned. MetaNetX MNXR102090.
- palmitoyl-CoA [cytoplasm] ⇌ palmitoyl-CoA [endoplasmic reticulum]. palmitoyl-CoA transport, no gene assigned. MetaNetX MNXR103046.
- squalene [cytoplasm] ⇌ squalene [endoplasmic reticulum]. squalene transport, no gene assigned. MetaNetX MNXR104530.
- (S)-2,3-epoxysqualene [endoplasmic reticulum] ⇌ (S)-2,3-epoxysqualene [cytoplasm]. squalene-2,3-epoxide transport, no gene assigned. MetaNetX MNXR104505.
- tetracosanoyl-CoA [cytoplasm] ⇌ tetracosanoyl-CoA [endoplasmic reticulum]. tetracosanoyl-CoA transport, no gene assigned. MetaNetX MNXR137463.
- H2O [cytoplasm] ⇌ H2O [endoplasmic reticulum]. water diffusion, encoded by AQY2 or AQY1. MetaNetX MNXR98641.
- long-chain base backbone [endoplasmic reticulum] → long-chain base backbone [cytoplasm]. long-chain base transport, no gene assigned. pseudo-reaction part of the SLIMEr formalism (PR #112); units in mg/gDWh
- long-chain base phosphate backbone [endoplasmic reticulum] → long-chain base phosphate backbone [cytoplasm]. long-chain base phosphate transport, no gene assigned. pseudo-reaction part of the SLIMEr formalism (PR #112); units in mg/gDWh
- ATP [cytoplasm] + H2O [cytoplasm] + Mn(2+) [cytoplasm] ⇌ ADP [cytoplasm] + H+ [cytoplasm] + phosphate [cytoplasm] + Mn(2+) [endoplasmic reticulum]. Manganese-transporting ATPase 1 (EC 3.6.3.-), encoded by SPF1. added after new annotation (PR #142)
- Zn(2+) [cytoplasm] ⇌ Zn(2+) [endoplasmic reticulum]. Zinc transporter YKE4, encoded by YKE4. added after new annotation (PR #142)
- sulphate [cytoplasm] ⇌ sulphate [endoplasmic reticulum]. Putative sulfate transporter YPR003C, encoded by YPR003C. added after new annotation (PR #142)
- acetate [cytoplasm] ⇌ acetate [endoplasmic reticulum]. acetate transport, no gene assigned. MetaNetX MNXR95431. added after Gapfilling (PR #185); rhea:27814; unknown transporter
- H+ [cytoplasm] + O-phosphoethanolamine [cytoplasm] ⇌ H+ [endoplasmic reticulum] + O-phosphoethanolamine [endoplasmic reticulum]. O-phosphoethanolamine transport, no gene assigned. MetaNetX MNXR135002. added after Gapfilling (PR #185); seed:rxn05716; unknown transporter
- UMP [cytoplasm] ⇌ UMP [endoplasmic reticulum]. UMP transport, no gene assigned. MetaNetX MNXR105127. added after Gapfilling (PR #185); rhea:27926; unknown transporter
- glutathione [cytoplasm] ⇌ glutathione [endoplasmic reticulum]. glutathione transport, no gene assigned. MetaNetX MNXR100449. added after Gapfilling (PR #185); seed:rxn08677; unknown transporter
- UDP-D-glucose [cytoplasm] ⇌ UDP-D-glucose [endoplasmic reticulum]. UDP-D-glucose transport, no gene assigned. MetaNetX MNXR105071. added after Gapfilling (PR #185); seed:rxn09353; unknown transporter

Genes: AQY2, AQY1, SPF1, YKE4, YPR003C